Holdemania_0 (cgj-tang/MAMBO_MCMC_run): Cysteine and methionine metabolism
Organism: an organism or community that the file does not name
4 reactions and 4 genes.
The model file names no subsystems; reactions are grouped by the subsystem or pathway that their identifiers have in BiGG, VMH, KEGG or MetaCyc, so a group may be only a fragment of its pathway.

1. S-Adenosyl-L-homocysteine homocysteinylribohydrolase, EC 3.2.2.9
   H2O + S-Adenosyl-homocysteine ⇌ Adenine + S-Ribosylhomocysteine  (cytosol_0)
   Genes: ((kb|g.2177.peg.1137) or (kb|g.2177.peg.2911)) and ((kb|g.2177.peg.1137) or (kb|g.2177.peg.2911))

2. Methylthioadenosine methylthioribohydrolase, EC 3.2.2.16, 3.2.2.9
   H2O + 5-Methylthioadenosine ⇌ Adenine + 5-Methylthio-D-ribose  (cytosol_0)
   Genes: ((kb|g.2177.peg.1137) or (kb|g.2177.peg.2911)) and ((kb|g.2177.peg.1137) or (kb|g.2177.peg.2911))

3. ATP:L-methione S-adenosyltransferase, EC 2.5.1.6
   H2O + ATP + L-Methionine → Phosphate + PPi + S-Adenosyl-L-methionine  (cytosol_0)
   Genes: kb|g.2177.peg.763

4. L-methionine:oxidized-thioredoxin S-oxidoreductase, EC 1.8.4.13, 1.8.4.14
   H2O + L-Methionine + trdox ⇌ L-Methionine S-oxide + trdrd  (cytosol_0)
   Genes: kb|g.2177.peg.1591

Genes: kb|g.2177.peg.1137, kb|g.2177.peg.2911, kb|g.2177.peg.763, kb|g.2177.peg.1591